One subsystem of Enterobacter-Hormaechei (paromita98/RECONSTRUCTION-OF-GENOME-SCALE-METABOLIC-MODEL), a genome-scale metabolic model of Enterobacter hormaechei: 13 reactions and 7 genes.

- CTP + 2-C-methyl-D-erythritol4-phosphate <-> PPi + 4--cytidine5-diphospho-2-C-methyl-D-erythritol in the cytosol. CTP: 2-C-Methyl-D-erythritol 4-phosphate cytidylyltransferase (EC 2.7.7.60), no gene assigned.
- ATP + 4--cytidine5-diphospho-2-C-methyl-D-erythritol -> H+ + ADP + 2-phospho-4--cytidine5-diphospho-2-C-methyl-D-erythritol in the cytosol. ATP:4-(Cytidine 5'-diphospho)-2-C-methyl-D-erythritol 2-phosphotransferase (EC 2.7.1.148), encoded by NZ_CP035385_1_2695050_2695916.
- 2-phospho-4--cytidine5-diphospho-2-C-methyl-D-erythritol -> CMP + 2-C-methyl-D-erythritol2-4-cyclodiphosphate in the cytosol. 2-Phospho-4-(cytidine 5'-diphospho)-2-C-methyl-D-erythritol CMP-lyase (cyclizing) (EC 4.6.1.12), encoded by NZ_CP035385_1_3692969_3692493.
- 2-C-methyl-D-erythritol2-4-cyclodiphosphate + Protein dithiol -> H2O + 1-Hydroxy-2-methyl-2-butenyl 4-diphosphate + Protein disulfide in the cytosol. (E)-4-hydroxy-3-methylbut-2-en-1-yl-diphosphate:protein-disulfide (EC 1.17.7.1, 1.17.4.3), encoded by NZ_CP035385_1_3455791_3454676.
- H+ + NADPH + 1-Hydroxy-2-methyl-2-butenyl 4-diphosphate -> H2O + NADP + Isopentenyldiphosphate in the cytosol. isopentenyl-diphosphate:NAD(P)+ oxidoreductase (EC 1.17.7.4, 1.17.1.2), encoded by NZ_CP035385_1_663270_664217.
- Isopentenyldiphosphate <-> DMAPP in the cytosol. Isopentenyl-diphosphate delta3-delta2-isomerase (EC 5.3.3.2), encoded by NZ_CP035385_1_3826138_3826665.
- H2O + NAD + DMAPP -> H+ + NADH + 1-Hydroxy-2-methyl-2-butenyl 4-diphosphate in the cytosol. 1-hydroxy-2-methyl-2-(E)-butenyl 4-diphosphate reductase (dmpp) (EC 1.17.7.4, 1.17.1.2), encoded by NZ_CP035385_1_663270_664217.
- H+ + NADPH + 1-Hydroxy-2-methyl-2-butenyl 4-diphosphate -> H2O + NADP + DMAPP in the cytosol. dimethyallyl diphosphate:NADP+ oxidoreductase (EC 1.17.7.4, 1.17.1.2), encoded by NZ_CP035385_1_663270_664217.
- H+ + NADH + 1-Hydroxy-2-methyl-2-butenyl 4-diphosphate -> H2O + NAD + Isopentenyldiphosphate in the cytosol. isopentenyl-diphosphate:NAD+ oxidoreductase (EC 1.17.7.4, 1.17.1.2), encoded by NZ_CP035385_1_663270_664217.
- 2 H+ + 2-C-methyl-D-erythritol2-4-cyclodiphosphate + 2 Reducedferredoxin -> H2O + 1-Hydroxy-2-methyl-2-butenyl 4-diphosphate + 2 Oxidizedferredoxin in the cytosol. (E)-4-hydroxy-3-methylbut-2-enyl-diphosphate synthase (EC 1.17.7.3), encoded by NZ_CP035385_1_3455791_3454676.
- H+ + Pyruvate + Glyceraldehyde3-phosphate -> CO2 + 1-deoxy-D-xylulose5-phosphate in the cytosol. 1-Deoxy-D-xylulose-5-phosphate pyruvate-lyase (carboxylating) (EC 2.2.1.7, 4.1.3.37), encoded by NZ_CP035385_1_1009373_1007505.
- NADP + 2-C-methyl-D-erythritol4-phosphate <-> H+ + NADPH + 1-deoxy-D-xylulose5-phosphate in the cytosol. 1-Deoxy-D-xylulose-5-phosphate isomeroreductase (EC 1.1.1.267), encoded by NZ_CP035385_1_819528_820718.
- Isopentenyl phosphate <-> DMAP in the cytosol. Isopentenyl phosphate isomerase (EC 5.3.3.2), encoded by NZ_CP035385_1_3826138_3826665.

Genes: NZ_CP035385_1_3826138_3826665, NZ_CP035385_1_2695050_2695916, NZ_CP035385_1_1009373_1007505, NZ_CP035385_1_3692969_3692493, NZ_CP035385_1_819528_820718, NZ_CP035385_1_663270_664217, NZ_CP035385_1_3455791_3454676

Subsystem: methylerythritol phosphate pathway II